Model Exported from COBRA Toolbox (CarolinSchulte/bacteroid-metabolism): Glutathione metabolism
Organism: an organism or community that the file does not name
3 reactions and 3 genes.

- ATP + L-Glutamate + L-Cysteine → ADP + Phosphate + H+ + gamma-Glutamylcysteine in the cytosol_0. glutamate-cysteine ligase (EC 6.3.2.2), encoded by RL_RS04470. GshA detected in bacteroid proteome; Pea bacteroids contain high levels of glutathione according to Moran et al. 2000 and Matamoros et al. 2012
- ATP + Glycine + gamma-Glutamylcysteine → ADP + Phosphate + GSH + H+ in the cytosol_0. glutathione synthase (EC 6.3.2.3), encoded by RL_RS01765. Pea bacteroids contain high levels of glutathione according to Moran et al. 2000 and Matamoros et al. 2012; GshB detected in bacteroid proteome
- NADP + 2 GSH ⇌ NADPH + H+ + Oxidized glutathione in the cytosol_0. glutathione reductase (EC 1.8.1.7), encoded by RL_RS13915. Pea bacteroids contain high levels of glutathione according to Moran et al. 2000 and Matamoros et al. 2012; Gor detected in bacteroid proteome